Arnold2014_WT_Cntl_Loopless_100140 (HAHerrmann/FluxSamplingCol0Fum2), a genome-scale metabolic model of Arabidopsis thaliana: subsystems with one or two reactions

starch degradation, sucrose degradation
1. Hexokinase (HEXK_c), EC 2.7.1.1
   ATP + Glucose => Glucose 6-phosphate + ADP + H+, proton  (cytosol)
   Genes: HXK2 Closed in the default model.

sucrose synthesis, sucrose degradation, gluconeogenesis
1. G6P isomerase (PGI_c), EC 5.3.1.9
   Fructose 6-phosphate <=> Glucose 6-phosphate  (cytosol)
   Genes: 2*(PGI1 or AT5G42740)

sucrose synthesis, sucrose degradation
1. Phosphoglucomutase (PGM_c), EC 5.4.2.2
   Glucose 6-phosphate <=> Glucose 1-phosphate  (cytosol)
   Genes: PGM3 or PGM2 or PGM

sucrose synthesis, sucrose degradation, pyrophosphate recycling
1. UDPG pyrophosphorylase (UGPase_c), EC 2.7.7.9
   Glucose 1-phosphate + Uridine triphosphate + H+, proton <=> UDP-Glucose + Diphosphate, Pyrophosphate  (cytosol)
   Genes: UGP2 or UGP1

trehalose synthesis
1. UDPG:G6P glucosyltransferase (TPS_c), EC 2.4.1.15
   Glucose 6-phosphate + UDP-Glucose => Uridine diphosphate + Trehalose 6-phosphate  (cytosol)
   Genes: TPS10 or TPS11 or TPS1 or TPS2 or TPS3 or TPS7 Closed in the default model.
2. Tre phosphatase (TPP_c), EC 3.1.3.12
   Trehalose 6-phosphate + H2O, water => Trehalose + Orthophosphate  (cytosol)
   Genes: TPPC or TPPD or TPPE or TPPF or TPPG or TPPH or TPPJ Closed in the default model.

pyruvate decarboxylation, tricarboxylic acid cycle
1. DHL dehydrogenase (DHLDH2_m), EC 1.8.1.4
   NAD+ + Dihydrolipoamide => H+, proton + Lipoamide + NADH  (mitochondrion)
   Genes: 2*(mtLPD1 or mtLPD2)

tricarboxylic acid cycle, oxidative phosphorylation
1. SCA dehydrogenase (Q) (cplx2_m), EC 1.3.5.1
   Ubiquinone + Succinate => Fumarate + Ubiquinol  (mitochondrion)
   Genes: (SDH1-1 or SDH1-2) and (SDH2-1 or SDH2-2 or SDH2-3) and (SDH3-1 or SDH3-2) and SDH4 and SDH5 and SDH6 and (SDH7 or SDH7) and SDH8

photorespiration, glycine synthesis
1. Glu:GLX aminotransferase (GGAT_p), EC 2.6.1.4
   Glutamate + Glyoxylate => alpha-Ketoglutarate, 2-Oxoglutarate + Glycine  (peroxisome)
   Genes: GGT1 or AOAT2
2. Ser:GLX aminotransferase (SGAT_p), EC 2.6.1.45
   Serine + Glyoxylate => Glycine + Hydroxypyruvate  (peroxisome)
   Genes: 2*(AGT)

PRPP synthesis
1. R5P diphosphokinase (R5PDPK_h), EC 2.7.6.1
   Ribose 5-phosphate + ATP => H+, proton + 5-Phosphoribosyl 1-pyrophosphate + Adenosine 5-phosphate  (chloroplast)
   Genes: AT2G35390 or PRS2 or PRS3 or AT2G44530

actyl-coenzyme A synthesis
1. ATP-Cit lyase (ATPCitL_c), EC 2.3.3.8
   CoA + Citrate + ATP => Oxaloacetate + Acetyl-Coenzyme A + ADP + Orthophosphate  (cytosol)
   Genes: 4*(ACLA-1 or ACLA-2 or ACLA-3) and 4*(ACLB-1 orAT5G49460)
2. A-CoA synthetase (ACoAS_h), EC 6.2.1.1
   ATP + CoA + Acetate => H+, proton + Acetyl-Coenzyme A + Diphosphate, Pyrophosphate + Adenosine 5-phosphate  (chloroplast)
   Genes: ACS

fatty acid synthesis
1. A-CoA carboxylase (ACoAC_h), EC 6.4.1.2
   Bicarbonate + ATP + Acetyl-Coenzyme A => H+, proton + Orthophosphate + ADP + Malonyl-Coenzyme A  (chloroplast)
   Genes: (CAC1 or BCCP2) and CAC2 and 2*(CAC3) and 2*(accD)
2. M-CoA:ACP malonyltransferase (ACPM_h), EC 2.3.1.39
   Acyl-carrier protein + Malonyl-Coenzyme A => Malonyl-acyl-carrier-protein + CoA  (chloroplast)
   Genes: EMB3147

TRX recycling
1. Thioredoxin reductase (TRXR_c), EC 1.8.1.9
   Oxidized thioredoxin + NADPH => NADP+ + Reduced thioredoxin  (cytosol)
   Genes: 2*(NTRB or NTRA or NTRC)

carbon fixation
1. HCO3 dehydratase (HCO3DHA_c), EC 4.2.1.1
   H2O, water + CO2, carbon dioxide => Bicarbonate + H+, proton  (cytosol)
   Genes: (ACA5 or ACA3 or ACA4 or ACA6 or ACA2 or ACA1) or 8*(BCA3 or CA2)
2. HCO3 dehydratase (HCO3DHA_h), EC 4.2.1.1
   H2O, water + CO2, carbon dioxide => H+, proton + Bicarbonate  (chloroplast)
   Genes: (ACA4 or ACA7 or ACA1) or 8*(BCA3 or BCA4 or BCA6 or CA1 or CA2 or BCA5)

arginine synthesis, UMP synthesis
1. CBP synthase (CBPS_h), EC 6.3.5.5
   Bicarbonate + 2 ATP + Glutamine + H2O, water => 3 H+, proton + Orthophosphate + 2 ADP + Glutamate + Carbamoyl phosphate  (chloroplast)
   Genes: CARA and CARB Closed in the default model.

arginine synthesis, IMP synthesis, AMP synthesis
1. Fum hydratase (FumHA_c), EC 4.2.1.2
   Malate => Fumarate + H2O, water  (cytosol)
   Genes: FUM2

asparagine synthesis, lysine synthesis, methionine synthesis
1. Asn synthase (AsnS_c), EC 6.3.5.4
   H2O, water + ATP + Aspartate + Glutamine => Diphosphate, Pyrophosphate + Adenosine 5-phosphate + Glutamate + Asparagine + H+, proton  (cytosol)
   Genes: ASN2 or ASN3 or ASN1

isoleucine synthesis, leucine synthesis, valine synthesis
1. AL synthase (ALS1_h), EC 2.2.1.6, 1.2.4.1
   Pyruvate + H+, proton + ThPP, Thiamine pyrophosphate => CO2, carbon dioxide + 2-(alpha-Hydroxyethyl)thiamine diphosphate  (chloroplast)
   Genes: 2*(CSR1)

lysine synthesis, methionine synthesis, threonine synthesis
1. Asp kinase (AspK_h), EC 2.7.2.4
   Aspartate + ATP => ADP + Aspartyl-4-phosphate  (chloroplast)
   Genes: 4*(AK-HSDH II or AK-HSDH I or AK-LYS1 or AK3 or CARAB-AK-LYS) Closed in the default model.

methionine synthesis, THF recycling
1. 5M-THF oxidoreductase (5M-THFor_c), EC 1.5.1.20
   5,10-Methylenetetrahydrofolate + NADH => NAD+ + 5-Methyltetrahydrofolate  (cytosol)
   Genes: 2*(MTHFR2 or MTHFR1) Closed in the default model.
2. Gly hydroxymethyltransferase (GlyHMT_c), EC 2.1.2.1
   H2O, water + Glycine + 5,10-Methylenetetrahydrofolate => 5,6,7,8-Tetrahydrofolate + Serine  (cytosol)
   Genes: 4*(SHM4 or EDA36 or SHM6 or SHM7 or SHM1 or SHM2) Closed in the default model.

phenylalanine synthesis, tyrosine synthesis
1. CHR mutase (CHRM_c), EC 5.4.99.5
   Chorismate => Prephenate  (chloroplast)
   Genes: CM1 or CM2 or CM3
2. Glu:PRE aminotransferase (GPAT_h), EC 2.6.1.79
   Prephenate + Glutamate <=> alpha-Ketoglutarate, 2-Oxoglutarate + Arogenate  (chloroplast)
   Genes: AAT

phenylalanine synthesis
1. AGN dehydratase (AGNDA_h), EC 4.2.1.91
   H+, proton + Arogenate => H2O, water + CO2, carbon dioxide + Phenylalanine  (chloroplast)
   Genes: ADT6 or ADT2 or ADT1 or PD1 or ADT4 or ADT5

serine racemization
1. Ser racemase (SerRM_c), EC 4.3.1.18
   Serine => Pyruvate + Ammonia  (cytosol)
   Genes: SR Closed in the default model.

threonine synthesis
1. Threonine synthase (ThrS_h), EC 4.2.3.1
   H2O, water + O-Phosphohomoserine => Orthophosphate + Threonine  (chloroplast)
   Genes: 2*(MTO2 or AT1G72810) Closed in the default model.

tyrosine synthesis
1. AGN dehydrogenase (AGNDH_h), EC 1.3.1.78
   NADP+ + Arogenate => NADPH + Tyrosine + CO2, carbon dioxide  (chloroplast)
   Genes: AT1G15710 Closed in the default model.

valine synthesis
1. B.-chain-aa transaminase (BAATA3_h), EC 2.6.1.42
   3-Methyl-2-oxobutanoate + Glutamate <=> alpha-Ketoglutarate, 2-Oxoglutarate + Valine  (chloroplast)
   Genes: BCAT3 or BCAT-2 or ATBCAT-5

AMP synthesis
1. Adenylo-SCA synthase (DCAMPS_h), EC 6.3.4.4
   Inosine 5-phosphate + Aspartate + Guanosine triphosphate => Orthophosphate + N6-(1,2-Dicarboxyethyl)-AMP + Guanosine diphosphate + H+, proton  (chloroplast)
   Genes: 2*(ADSS)
2. Adenylo-SCA lyase (DCAMPL2_h), EC 4.3.2.2
   N6-(1,2-Dicarboxyethyl)-AMP => Adenosine 5-phosphate + Fumarate  (chloroplast)
   Genes: AT4G18440 or AT1G36280

CTP synthesis
1. CTP synthase (CTPS_c), EC 6.3.4.2
   H2O, water + Uridine triphosphate + Glutamine + ATP => Cytidine triphosphate + Glutamate + ADP + Orthophosphate + 2 H+, proton  (cytosol)
   Genes: emb2742 or AT4G02120 or AT4G20320 or AT2G34890 or AT1G30820